Vitamin B12 metabolism in Parabacteroides sp D26
Subsystem of AGORA2 Parabacteroides sp D26, a genome-scale metabolic model of Parabacteroides sp D26, version 2.01. It holds 21 reactions and 12 genes.
Reactions are grouped by the subsystem they have in other AGORA2 strains.

1. adenosylcobyric acid synthase (glutamine-hydrolysing), EC 6.3.5.10
   Adenosyl cobyrinate diamide + 4 ATP + 4 L-glutamine + 4 H2O → adenosyl-cobyric acid + 4 ADP + 4 L-glutamate + 4 H+ + 4 phosphate  (cytoplasm)
   Genes: HMPREF1000_RS06025
   MetaNetX MNXR81554

2. adenosylcobinamide-phosphate synthase, EC 6.3.1.10
   adenosyl-cobyric acid + 1-Aminopropan-2-ol + ATP → Adenosyl cobinamide + ADP + H+ + phosphate  (cytoplasm)
   Genes: HMPREF1000_RS17290
   MetaNetX MNXR81553

3. Adenosyl cobinamide kinase, EC 2.7.1.156
   Adenosyl cobinamide + ATP → Adenosyl cobinamide phosphate + ADP + H+  (cytoplasm)
   Genes: HMPREF1000_RS17300
   MetaNetX MNXR81559

4. Adenosyl cobinamide phosphate guanyltransferase, EC 2.7.1.156
   Adenosyl cobinamide phosphate + GTP + H+ → Adenosine-GDP-cobinamide + Diphosphate  (cytoplasm)
   Genes: HMPREF1000_RS17300
   MetaNetX MNXR356

5. Adenosylcobalamin 5-phosphate synthase, EC 3.1.3.73
   Adenosine-GDP-cobinamide + N1-(alpha-D-ribosyl)-5,6-dimethylbenzimidazole → Adenosylcobalamin + GMP + H+  (cytoplasm)
   Genes: HMPREF1000_RS17310
   MetaNetX MNXR81563

6. Adenosyl cobinamide kinase (GTP), EC 2.7.1.156
   Adenosyl cobinamide + GTP → Adenosyl cobinamide phosphate + GDP + H+  (cytoplasm)
   Genes: HMPREF1000_RS17300
   MetaNetX MNXR85460

7. Cobinamide adenyltransferase, EC 2.5.1.17
   ATP + Cobinamide + H+ ⇌ Adenosyl cobinamide + triphosphate(5-)  (cytoplasm)
   MetaNetX MNXR81868

8. adenosylcobinamide-phosphate synthase, EC 6.3.1.10
   adenosyl-cobyric acid + D-1-Aminopropan-2-ol O-phosphate + ATP → Adenosyl cobinamide phosphate + ADP + H+ + phosphate  (cytoplasm)
   Genes: HMPREF1000_RS17290
   MetaNetX MNXR469

9. precorrin-8X methylmutase, EC 5.4.1.2
   cobalt-precorrin 8 ⇌ Cobyrinate  (cytoplasm)
   Genes: HMPREF1000_RS04530
   MetaNetX MNXR82041

10. Oxygen Independent coproporphyrinogen-III oxidase, EC 1.3.99.22
   2 S-Adenosyl-L-methionine + Coproporphyrinogen III → 2 CO2 + 2 5-Deoxyadenosine + 2 L-methionine + Protoporphyrinogen IX  (cytoplasm)
   MetaNetX MNXR1273

11. precorrin-3B C17-methyltransferase, EC 2.1.1.131
   S-Adenosyl-L-methionine + Precorrin 3B → S-Adenosyl-L-homocysteine + 3 H+ + Precorrin 4  (cytoplasm)
   Genes: HMPREF1000_RS04530
   MetaNetX MNXR4114

12. precorrin-4 C11-methyltransferase, EC 2.1.1.133
   S-Adenosyl-L-methionine + Precorrin 4 → S-Adenosyl-L-homocysteine + H+ + Precorrin 5  (cytoplasm)
   Genes: HMPREF1000_RS04520
   MetaNetX MNXR4113

13. precorrin-2 C20-methyltransferase, EC 2.1.1.130
   S-Adenosyl-L-methionine + dihydrosirohydrochlorin → S-Adenosyl-L-homocysteine + H+ + Precorrin 3 A  (cytoplasm)
   Genes: HMPREF1000_RS04200
   MetaNetX MNXR4115

14. precorrin-8X methylmutase, EC 5.4.1.2
   H+ + Precorrin 8 → Hydrogenobyrinate  (cytoplasm)
   Genes: HMPREF1000_RS04530
   MetaNetX MNXR83577

15. alpha-ribazole 5-phosphate phosphatase, EC 3.1.3.-
   N1-(5-Phospho-alpha-D-ribosyl)-5,6-dimethylbenzimidazole + H2O → phosphate + N1-(alpha-D-ribosyl)-5,6-dimethylbenzimidazole  (cytoplasm)
   Genes: HMPREF1000_RS17315
   MetaNetX MNXR4671

16. sirohydrochlorin cobaltochelatase, irreversible, EC 4.99.1.3
   Co2+ + sirohydrochlorin → cobalt-precorrin 2 + H+  (cytoplasm)
   Genes: HMPREF1000_RS02735 or HMPREF1000_RS04545 or HMPREF1000_RS02740
   MetaNetX MNXR85382

17. precorrin-2 C20-methyltransferase, EC 2.1.1.130
   S-Adenosyl-L-methionine + cobalt-precorrin 2 → S-Adenosyl-L-homocysteine + cobalt-precorrin 3 + H+  (cytoplasm)
   Genes: HMPREF1000_RS04200
   MetaNetX MNXR82029

18. precorrin-3B C17-methyltransferase, EC 2.1.1.131
   S-Adenosyl-L-methionine + cobalt-precorrin 3 → S-Adenosyl-L-homocysteine + cobalt-precorrin 4  (cytoplasm)
   Genes: HMPREF1000_RS04530
   MetaNetX MNXR68567

19. precorrin-4 C11-methyltransferase, EC 2.1.1.133
   S-Adenosyl-L-methionine + cobalt-precorrin 4 → S-Adenosyl-L-homocysteine + cobalt-precorrin 5 + H+  (cytoplasm)
   Genes: HMPREF1000_RS04520
   MetaNetX MNXR68568

20. sirohydrochlorin ferrochelatase, EC 2.1.1.107, 1.3.1.76, 4.99.1.4
   Fe2+ + sirohydrochlorin → 3 H+ + Siroheme  (cytoplasm)
   Genes: HMPREF1000_RS04545 or HMPREF1000_RS02740
   MetaNetX MNXR69900

21. threonine-phosphate decarboxylase, EC 4.1.1.81
   H+ + L-Threonine O-3-phosphate → D-1-Aminopropan-2-ol O-phosphate + CO2  (cytoplasm)
   Genes: HMPREF1000_RS07005
   MetaNetX MNXR5061